One subsystem of agita_genomic (mishakula-group/Dechloromonas_agitata_GSM), a genome-scale metabolic model of an organism or community that the file does not name: 16 reactions and 10 genes.

reaction | equation | compartment | EC | gene rule | PMID
L-Leucine:2-oxoglutarate aminotransferase | 2-Oxoglutarate-c0 + L-Leucine-c0 <-> L-Glutamate-c0 + 4MOP-c0 | cytosol | 2.6.1.42 | NZ_KI912532_1_1054905_1054018 or NZ_KI912532_1_3609769_3610662 | -
L-Valine:2-oxoglutarate aminotransferase | 2-Oxoglutarate-c0 + L-Valine-c0 <-> L-Glutamate-c0 + 3-Methyl-2-oxobutanoate-c0 | cytosol | 2.6.1.42 | NZ_KI912532_1_1054905_1054018 or NZ_KI912532_1_3609769_3610662 | -
L-Isoleucine:2-oxoglutarate aminotransferase | 2-Oxoglutarate-c0 + L-Isoleucine-c0 <-> L-Glutamate-c0 + 3MOP-c0 | cytosol | 2.6.1.42 | NZ_KI912532_1_1054905_1054018 or NZ_KI912532_1_3609769_3610662 | -
2,3-Dihydroxy-3-methylbutanoate hydro-lyase | 2,3-Dihydroxy-isovalerate -> H2O-c0 + 3-Methyl-2-oxobutanoate-c0 | cytosol | 4.2.1.9 | NZ_KI912532_1_537018_535171 | -
(R)-2-Methylmalate hydro-lyase | D-Citramalate <-> H2O-c0 + Citraconate-c0 | cytosol | 4.2.1.35 | NZ_KI912532_1_105474_104836 and NZ_KI912532_1_107105_105714 | -
(R)-2,3-Dihydroxy-3-methylbutanoate hydro-lyase | (R)-2,3-Dihydroxy-3-methylbutanoate-c0 -> H2O-c0 + 3-Methyl-2-oxobutanoate-c0 | cytosol | 4.2.1.9 | NZ_KI912532_1_537018_535171 | -
pyruvate:pyruvate acetaldehydetransferase (decarboxylating) | H+-c0 + 2 Pyruvate-c0 -> CO2-c0 + ALCTT | cytosol | 2.2.1.6, 4.1.3.18 | (NZ_KI912532_1_2337669_2335999 or NZ_KI912532_1_3446286_3444598) and NZ_KI912532_1_3444569_3444081 | -
2-Acetolactate pyruvate-lyase (carboxylating) | ALCTT + TPP-c0 <-> Pyruvate-c0 + 2-Hydroxyethyl-ThPP-c0 | cytosol | 2.2.1.6, 4.1.3.18 | (NZ_KI912532_1_2337669_2335999 or NZ_KI912532_1_3446286_3444598) and NZ_KI912532_1_3444569_3444081 | -
(S)-2-Aceto-2-hydroxybutanoate pyruvate-lyase (carboxylating) | 2-Hydroxyethyl-ThPP-c0 + 2-Oxobutyrate-c0 <-> TPP-c0 + 2-Aceto-2-hydroxybutanoate | cytosol | 2.2.1.6, 4.1.3.18 | (NZ_KI912532_1_2337669_2335999 or NZ_KI912532_1_3446286_3444598) and NZ_KI912532_1_3444569_3444081 | -
ketol-acid reductoisomerase (2-Acetolactate) | H+-c0 + NADPH-c0 + 2-Aceto-2-hydroxybutanoate <-> NADP-c0 + 2,3-Dihydroxy-3-methylvalerate | cytosol | 1.1.1.86, 1.1.1.89 | NZ_KI912532_1_3444052_3443039 | -
(R)-2,3-Dihydroxy-3-methylpentanoate hydro-lyase | 2,3-Dihydroxy-3-methylvalerate -> H2O-c0 + 3MOP-c0 | cytosol | 4.2.1.9 | NZ_KI912532_1_537018_535171 | -
dihydroxy-acid dehydratase (2,3-dihydroxy-3-methylpentanoate) | 2,3-Dihydroxy-3-methylvalerate -> H2O-c0 + (R)-2-Oxo-3-methylpentanoate-c0 | cytosol | 4.2.1.9 | NZ_KI912532_1_537018_535171 | -
pyruvate:thiamin diphosphate acetaldehydetransferase (decarboxylating) | H+-c0 + Pyruvate-c0 + TPP-c0 -> CO2-c0 + 2-Hydroxyethyl-ThPP-c0 | cytosol | 1.2.4.1 | NZ_KI912532_1_1383531_1382638 and (NZ_KI912532_1_2337669_2335999 or NZ_KI912532_1_3446286_3444598) and NZ_KI912532_1_3444569_3444081 | -
(S)-2-Acetolactate pyruvate-lyase (carboxylating) | TPP-c0 + (S)-2-Acetolactate-c0 <-> Pyruvate-c0 + 2-Hydroxyethyl-ThPP-c0 | cytosol | 2.2.1.6, 4.1.3.18 | (NZ_KI912532_1_2337669_2335999 or NZ_KI912532_1_3446286_3444598) and NZ_KI912532_1_3444569_3444081 | -
pyruvate:2-oxobutanoate acetaldehydetransferase (decarboxylating) | H+-c0 + Pyruvate-c0 + 2-Oxobutyrate-c0 -> CO2-c0 + 2-Aceto-2-hydroxybutanoate | cytosol | 2.2.1.6, 4.1.3.18 | (NZ_KI912532_1_2337669_2335999 or NZ_KI912532_1_3446286_3444598) and NZ_KI912532_1_3444569_3444081 | -
pyruvate:pyruvate acetaldehydetransferase (decarboxylating) | H+-c0 + 2 Pyruvate-c0 -> CO2-c0 + (S)-2-Acetolactate-c0 | cytosol | 2.2.1.6, 4.1.3.18 | (NZ_KI912532_1_2337669_2335999 or NZ_KI912532_1_3446286_3444598) and NZ_KI912532_1_3444569_3444081 | -

Subsystem: L-isoleucine biosynthesis II